One subsystem of AGORA2 Escherichia coli 541 1, a genome-scale metabolic model of Escherichia coli 541 1, version 2.01: 28 reactions and 41 genes.

1. 5-dehydro-D-gluconate reductase, EC 1.1.1.69
   5-Dehydro-D-gluconate + H+ + NADPH ⇌ D-gluconate + NADP+  (cytosol)
   MetaNetX MNXR7181

2. Gluconate dehydratase, EC 4.2.1.39
   D-gluconate → 2-Dehydro-3-deoxy-D-gluconate + H2O  (cytosol)
   Genes: WP_001273741.1
   MetaNetX MNXR7637

3. gluconokinase, EC 2.7.1.12
   ATP + D-gluconate → 6-Phospho-D-gluconate + ADP + H+  (cytosol)
   Genes: (WP_000108330.1 or EC5411_RS22550) or (WP_000108330.1 or EC5411_RS22550)
   Rhea 19436; KEGG R01737; MetaNetX MNXR100390

4. 6-phosphogluconate dehydratase, EC 4.2.1.12
   6-Phospho-D-gluconate → 2-Dehydro-3-deoxy-D-gluconate 6-phosphate + H2O  (cytosol)
   Genes: 752786.3.3885_2.peg
   MetaNetX MNXR1874

5. 2-dehydro-3-deoxy-phosphogluconate aldolase, EC 4.1.2.14
   2-Dehydro-3-deoxy-D-gluconate 6-phosphate → Glyceraldehyde 3-phosphate + Pyruvate  (cytosol)

6. 2-Deoxy-D-ribose-5-phosphate acetaldehyde-lyase, EC 4.1.2.4
   2-deoxy-D-ribose 5-phosphate(2-) ⇌ Acetaldehyde + Glyceraldehyde 3-phosphate  (cytosol)
   Genes: EC5411_RS09480
   MetaNetX MNXR50871

7. Transaldolase, EC 2.2.1.2
   Glyceraldehyde 3-phosphate + Sedoheptulose 7-phosphate ⇌ D-Erythrose 4-phosphate + D-Fructose 6-phosphate  (cytosol)
   Genes: 752786.3.2929_41.peg or 752786.3.4470_41.peg
   KEGG R01827; MetaNetX MNXR104715

8. Sedoheptulose 1,7-bisphosphate D-glyceraldehyde-3-phosphate-lyase, EC 4.1.2.13
   Sedoheptulose 1,7-bisphosphate ⇌ Dihydroxyacetone phosphate + D-Erythrose 4-phosphate  (cytosol)
   Genes: EC5411_RS20055 or EC5411_RS03830 or WP_000440775.1
   MetaNetX MNXR2186

9. Transketolase, EC 2.2.1.1
   D-Erythrose 4-phosphate + D-xylulose 5-phosphate(2-) ⇌ D-Fructose 6-phosphate + Glyceraldehyde 3-phosphate  (cytosol)
   Genes: 752786.3.4471_42.peg or 752786.3.820_42.peg
   KEGG R01830; MetaNetX MNXR104869

10. D-xylulose-5-phosphate:thiamin diphosphate glycolaldehydetransferase
   H+ + Thiamine diphosphate + D-xylulose 5-phosphate(2-) ⇌ alpha,beta-Dihydroxyethyl-ThDP + Glyceraldehyde 3-phosphate  (cytosol)
   Genes: WP_000006806.1

11. Transketolase, EC 2.2.1.1
   alpha-D-Ribose 5-phosphate + D-xylulose 5-phosphate(2-) ⇌ Glyceraldehyde 3-phosphate + Sedoheptulose 7-phosphate  (cytosol)
   Genes: 752786.3.4471_42.peg or 752786.3.820_42.peg
   MetaNetX MNXR104868

12. ATPSedoheptulose 7-phosphate 1-phosphotransferase, EC 2.7.1.11
   ATP + Sedoheptulose 7-phosphate → ADP + H+ + Sedoheptulose 1,7-bisphosphate  (cytosol)
   Genes: EC5411_RS17985
   MetaNetX MNXR4174

13. Phosphogluconate Dehydrogenase, EC 1.1.1.351, 1.1.1.44
   6-Phospho-D-gluconate + NADP+ → CO2 + NADPH + D-ribulose 5-phosphate(2-)  (cytosol)
   Genes: 752786.3.4068_18.peg
   Rhea 10119; KEGG R01528; MetaNetX MNXR100389

14. Ribulose 5-Phosphate 3-Epimerase, EC 5.1.3.1
   D-ribulose 5-phosphate(2-) ⇌ D-xylulose 5-phosphate(2-)  (cytosol)
   Genes: EC5411_RS22810 or WP_000816280.1
   KEGG R01529; MetaNetX MNXR104083

15. Ribose-5-Phosphate Isomerase, EC 5.3.1.6
   alpha-D-Ribose 5-phosphate ⇌ D-ribulose 5-phosphate(2-)  (cytosol)
   Genes: 752786.3.3355_40.peg
   MetaNetX MNXR104084

16. Deoxyribokinase, EC 2.7.1.15
   ATP + 2-deoxy-D-ribose → 2-deoxy-D-ribose 5-phosphate(2-) + ADP + H+  (cytosol)
   Genes: WP_000160872.1 or EC5411_RS11420 or WP_024174457.1 or EC5411_RS08865 or WP_000350265.1 or EC5411_RS10755
   Rhea 30874; KEGG R02750; MetaNetX MNXR97781

17. 2-Deoxy-D-Ribose 1-Phosphate 1, 5-Phosphomutase Ec:5.4.2.7
   2-Deoxy-D-ribose 1-phosphate ⇌ 2-deoxy-D-ribose 5-phosphate(2-)  (cytosol)
   Genes: (WP_000090596.1 or EC5411_RS09490 or WP_000816471.1) or EC5411_RS08135
   MetaNetX MNXR4396

18. glucose 6-phosphate dehydrogenase
   D-Glucose 6-phosphate + NADP+ → 6-phospho-D-glucono-1,5-lactone + H+ + NADPH  (cytosol)
   Genes: EC5411_RS04990 or WP_000301727.1

19. 6-Phosphogluconolactonase, EC 3.1.1.31
   6-phospho-D-glucono-1,5-lactone + H2O → 6-Phospho-D-gluconate + H+  (cytosol)
   Genes: 752786.3.2257_32.peg
   Rhea 12559; KEGG R02035; MetaNetX MNXR102539

20. Glucose dehydrogenase (ubiquinone-8 as acceptor), periplasmatic
   D-glucose [periplasm] + H2O [periplasm] + Ubiquinone-8 [cytosol] → D-gluconate [periplasm] + H+ [periplasm] + Ubiquinol-8 [cytosol]

21. ATP:Sedoheptulose 1-Phosphotransferase, EC 2.7.1.3
   Sedoheptulose + ATP ⇌ Sedoheptulose 1-phosphate + ADP + H+  (cytosol)
   Genes: EC5411_RS23890
   KEGG R03819

22. L-idonate 5-dehydrogenase, EC 1.1.1.264
   5-Dehydro-D-gluconate + H+ + NADH ⇌ L-Idonate + NAD+  (cytosol)
   MetaNetX MNXR21918

23. Phosphopentomutase, EC 5.4.2.-, 5.4.2.2, 5.4.2.7
   alpha-D-Ribose 1-phosphate ⇌ alpha-D-Ribose 5-phosphate  (cytosol)
   Genes: (EC5411_RS09490 or WP_000816471.1 or WP_000090596.1) or (EC5411_RS15855 or WP_000775793.1) or EC5411_RS08135
   MetaNetX MNXR103115

24. Phosphoribosylpyrophosphate Synthetase, EC 2.7.6.1
   ATP + alpha-D-Ribose 5-phosphate ⇌ AMP + H+ + 5-Phospho-alpha-D-ribose 1-diphosphate  (cytosol)
   Genes: WP_001298109.1 or EC5411_RS15315
   MetaNetX MNXR103215

25. Ribokinase, EC 2.7.1.15
   ATP + D-ribose → ADP + H+ + alpha-D-Ribose 5-phosphate  (cytosol)
   Genes: EC5411_RS11420 or WP_024174457.1 or EC5411_RS08865 or EC5411_RS10755 or WP_000350265.1 or WP_000160872.1
   MetaNetX MNXR103431

26. D-Ribulokinase, EC 2.7.1.47
   ATP + D-ribulose → ADP + H+ + D-ribulose 5-phosphate(2-)  (cytosol)
   Genes: (WP_000951789.1 or EC5411_RS09865) or (EC5411_RS03795 or WP_001195588.1)

27. L-ribulokinase (L-ribulose), EC 2.7.1.16
   ATP + L-Ribulose → ADP + H+ + L-Ribulose 5-phosphate  (cytosol)
   Genes: EC5411_RS09865 or WP_000951789.1
   MetaNetX MNXR5448

28. Xylulokinase, EC 2.7.1.17
   ATP + D-xylulose → ADP + H+ + D-xylulose 5-phosphate(2-)  (cytosol)
   Genes: EC5411_RS21810
   KEGG R01639; MetaNetX MNXR105255

Genes: WP_000160872.1, EC5411_RS11420, WP_024174457.1, EC5411_RS08865, WP_000350265.1, EC5411_RS10755, EC5411_RS09480, 752786.3.3885_2.peg, EC5411_RS20055, EC5411_RS03830, WP_000440775.1, EC5411_RS04990, WP_000301727.1, WP_001273741.1, 752786.3.4068_18.peg, WP_000108330.1, EC5411_RS22550, EC5411_RS23890, EC5411_RS17985, 752786.3.2257_32.peg, EC5411_RS09490, WP_000816471.1, WP_000090596.1, EC5411_RS15855, WP_000775793.1, EC5411_RS08135, WP_001298109.1, EC5411_RS15315, WP_000951789.1, EC5411_RS09865, EC5411_RS03795, WP_001195588.1, EC5411_RS22810, WP_000816280.1, 752786.3.3355_40.peg, 752786.3.2929_41.peg, 752786.3.4470_41.peg, WP_000006806.1, 752786.3.4471_42.peg, 752786.3.820_42.peg, EC5411_RS21810

Subsystem: Pentose phosphate pathway